One subsystem of SRR9275428.asm1 (Gibbons-Lab/2021_microbiome_course_data), a genome-scale metabolic model of an organism or community that the file does not name: 18 reactions and 13 genes.
The model file names no subsystems; reactions are grouped by the subsystem or pathway that their identifiers have in BiGG, VMH, KEGG or MetaCyc, so a group may be only a fragment of its pathway.

1. Allantoate amidinohydrolase  reversible, EC 3.5.3.4
   Allantoate + H2O <-> (-)-Ureidoglycolate + Urea  (cytosol)
   Rhea 11016, 11017; KEGG R02422; MetaNetX MNXR95767

2. Phosphoribosylpyrophosphate synthetase, EC 2.7.6.1
   ATP + Alpha-D-Ribose 5-phosphate <-> AMP + H+ + 5-Phospho-alpha-D-ribose 1-diphosphate  (cytosol)
   Genes: k141_19_3 or k141_36_9
   MetaNetX MNXR103215

3. ATP phosphoribosyltransferase, EC 2.4.2.17
   ATP + 5-Phospho-alpha-D-ribose 1-diphosphate -> Diphosphate + 1-(5-Phosphoribosyl)-ATP  (cytosol)
   Genes: k141_59_83
   Rhea 18473, 18474; KEGG R01071; MetaNetX MNXR96132

4. Phosphoribosyl-ATP pyrophosphatase, EC 3.6.1.31
   H2O + 1-(5-Phosphoribosyl)-ATP -> H+ + Diphosphate + 1-(5-Phosphoribosyl)-AMP  (cytosol)
   Genes: k141_23_52 or k141_32_157 or k141_59_82
   Rhea 22828, 22829; KEGG R04035; MetaNetX MNXR103155

5. Phosphoribosyl-AMP cyclohydrolase, EC 3.5.4.19
   H2O + 1-(5-Phosphoribosyl)-AMP -> 1-(5-Phosphoribosyl)-5-[(5-phosphoribosylamino)methylideneamino]imidazole-4-carboxamide  (cytosol)
   Genes: k141_23_52 or k141_32_157
   Rhea 20049, 20050; KEGG R04037; MetaNetX MNXR103154

6. 1-(5-phosphoribosyl)-5-[(5-phosphoribosylamino)methylideneamino)imidazole-4-carboxamide isomerase, EC 5.3.1.16
   1-(5-Phosphoribosyl)-5-[(5-phosphoribosylamino)methylideneamino]imidazole-4-carboxamide <-> 5-[(5-phospho-1-deoxyribulos-1-ylamino)methylideneamino]-1-(5-phosphoribosyl)imidazole-4-carboxamide  (cytosol)
   Genes: k141_23_51 or k141_32_152
   Rhea 15469, 15470; KEGG R04640; MetaNetX MNXR103169

7. Imidazole-glycerol-3-phosphate synthase, EC 2.4.2.-, 4.1.3.-
   L-Glutamine + 5-[(5-phospho-1-deoxyribulos-1-ylamino)methylideneamino]-1-(5-phosphoribosyl)imidazole-4-carboxamide -> 5-Amino-1-(5-Phospho-D-ribosyl)imidazole-4-carboxamide + D-erythro-1-(Imidazol-4-yl)glycerol 3-phosphate + L-Glutamate + H+  (cytosol)
   Genes: k141_23_51 or (k141_23_51 and k141_32_153)
   Rhea 24793, 24794; KEGG R04558; MetaNetX MNXR100811

8. Imidazoleglycerol-phosphate dehydratase, EC 4.2.1.19
   D-erythro-1-(Imidazol-4-yl)glycerol 3-phosphate -> H2O + 3-(Imidazol-4-yl)-2-oxopropyl phosphate  (cytosol)
   Genes: k141_32_155
   Rhea 11040, 11041; KEGG R03457; MetaNetX MNXR100813

9. Histidinol-phosphate transaminase, EC 2.6.1.9
   L-Glutamate + 3-(Imidazol-4-yl)-2-oxopropyl phosphate -> 2-Oxoglutarate + L-Histidinol phosphate  (cytosol)
   Genes: k141_32_153 or k141_32_156 or k141_36_184
   Rhea 23744, 23745; KEGG R03243; MetaNetX MNXR95852

10. Histidinol-phosphatase, EC 3.1.3.15
   H2O + L-Histidinol phosphate -> L-Histidinol + Phosphate  (cytosol)
   Genes: k141_32_155
   Rhea 14465, 14466; KEGG R03013; MetaNetX MNXR100642

11. Histidinol dehydrogenase, cytosol, EC 1.1.1.23
   H2O + L-Histidinol + 2 NAD+ -> 3 H+ + L-Histidine + 2 NADH  (cytosol)
   Genes: k141_32_157
   Rhea 20641, 20642; KEGG R01158; MetaNetX MNXR100587

12. Histidase r, EC 4.3.1.3
   L-Histidine -> Ammonium + Urocanate  (cytosol)
   Genes: k141_41_41
   Rhea 21232, 21233; KEGG R01168; MetaNetX MNXR100639

13. Urocanase, EC 4.2.1.49
   H2O + Urocanate -> 4-Imidazolone-5-propanoate  (cytosol)
   Rhea 13101, 13102; KEGG R02914; MetaNetX MNXR105150

14. 4 Imidazolone 5 propanoate propionase
   4-Imidazolone-5-propanoate + H2O -> N-Formimino-L-glutamate  (cytosol)
   MetaNetX MNXR95027

15. N Formimino L glutamate formiminohydrolase
   H2O + N-Formimino-L-glutamate -> Formamide + L-Glutamate  (cytosol)
   MetaNetX MNXR101943

16. Histidinol dehydrogenase, EC 1.1.1.23
   H2O + L-Histidinol + 2 NAD+ -> 3 H+ + L-Histidine + 2 NADH  (cytosol)
   Genes: k141_32_157
   Rhea 20641, 20642; KEGG R01158; MetaNetX MNXR100587

17. Histidinol dehydrogenase step (Histidinal forming)
   L-Histidinol + NAD+ <-> H+ + L-histidinal + NADH  (cytosol)
   Genes: k141_32_157

18. Histidinol dehydrogenase (histidine forming)
   H2O + L-histidinal + NAD+ -> 2 H+ + L-Histidine + NADH  (cytosol)
   Genes: k141_32_157

Subsystem: Histidine metabolism